iYL1228 strain model KP12773: Cofactor and Prosthetic Group Biosynthesis
Organism: Klebsiella pneumoniae strain KP12773
149 reactions and 135 genes.

- Apoprotein + CoA -> Acyl carrier protein + H+ + Adenosine 3',5'-bisphosphate in the cytosol. Acyl-carrier protein synthase (EC 2.7.8.7), encoded by acpS [KPN_02888].
- Chorismate + L-Glutamine -> 4-amino-4-deoxychorismate + L-Glutamate in the cytosol. 4-amino-4-deoxychorismate synthase (EC 2.6.1.85), encoded by pabB [KPN_02328] and pabA [KPN_03746].
- 4-amino-4-deoxychorismate -> 4-Aminobenzoate + H+ + Pyruvate in the cytosol. 4-aminobenzoate synthase (EC 4.1.3.38), encoded by pabC [KPN_01094].
- Glyceraldehyde 3-phosphate + H+ + Pyruvate -> CO2 + 1-deoxy-D-xylulose 5-phosphate in the cytosol. 1-deoxy-D-xylulose 5-phosphate synthase (EC 2.2.1.7), encoded by dxs [KPN_00372].
- 1-deoxy-D-xylulose 5-phosphate + H+ + NADPH -> 2-C-methyl-D-erythritol 4-phosphate + NADP+ in the cytosol. 1-deoxy-D-xylulose reductoisomerase (EC 1.1.1.267), encoded by ispC [KPN_00186].
- 2-C-methyl-D-erythritol 4-phosphate + CTP C9H12N3O14P3 + H+ -> 4-(cytidine 5'-diphospho)-2-C-methyl-D-erythritol + Diphosphate in the cytosol. 2-C-methyl-D-erythritol 4-phosphate cytidylyltransferase (EC 2.7.7.60), encoded by ispD [KPN_03109].
- 4-(cytidine 5'-diphospho)-2-C-methyl-D-erythritol + ATP C10H12N5O13P3 -> 2-phospho-4-(cytidine 5'-diphospho)-2-C-methyl-D-erythritol + ADP C10H12N5O10P2 + H+ in the cytosol. 4-(cytidine 5'-diphospho)-2-C-methyl-D-erythritol kinase (EC 2.7.1.148), encoded by ispE [KPN_02237].
- 2-phospho-4-(cytidine 5'-diphospho)-2-C-methyl-D-erythritol -> 2-C-methyl-D-erythritol 2,4-cyclodiphosphate + CMP C9H12N3O8P in the cytosol. 2-C-methyl-D-erythritol 2,4-cyclodiphosphate synthase (EC 4.6.1.12), encoded by ispF [KPN_03108].
- 2-C-methyl-D-erythritol 2,4-cyclodiphosphate + NADH -> 1-hydroxy-2-methyl-2-(E)-butenyl 4-diphosphate + H2O + NAD+ in the cytosol. 2C-methyl-D-erythritol 2,4 cyclodiphosphate dehydratase, encoded by ispG [KPN_02845].
- 1-hydroxy-2-methyl-2-(E)-butenyl 4-diphosphate + H+ + NADH -> Dimethylallyl diphosphate + H2O + NAD+ in the cytosol. 1-hydroxy-2-methyl-2-(E)-butenyl 4-diphosphate reductase (dmpp) (EC 1.17.1.2), encoded by ispH [KPN_00024].
- Dimethylallyl diphosphate + Isopentenyl diphosphate -> Geranyl diphosphate + Diphosphate in the cytosol. Dimethylallyltranstransferase (EC 2.5.1.1), encoded by ispA [KPN_00373].
- Geranyl diphosphate + Isopentenyl diphosphate -> Farnesyl diphosphate + Diphosphate in the cytosol. Geranyltranstransferase (EC 2.5.1.10), encoded by ispA [KPN_00373].
- Farnesyl diphosphate + H2O + Protoheme C34H30FeN4O4 -> Heme O C49H56FeN4O5 + Diphosphate in the cytosol. Heme O synthase (EC 2.5.1.-), encoded by cyoE [KPN_00390].
- Farnesyl diphosphate + 5 Isopentenyl diphosphate -> All-trans-Octaprenyl diphosphate + 5 Diphosphate in the cytosol. Octaprenyl pyrophosphate synthase (EC 2.5.1.90), encoded by ispB [KPN_03597].
- 1,4-Dihydroxy-2-naphthoate + H+ + All-trans-Octaprenyl diphosphate -> 2-Demethylmenaquinol 8 + CO2 + Diphosphate in the cytosol. 1,4-dihydroxy-2-naphthoate octaprenyltransferase (EC 2.5.1.74), encoded by menA [KPN_04225].
- 2-Demethylmenaquinol 8 + S-Adenosyl-L-methionine -> S-Adenosyl-L-homocysteine + H+ + Menaquinol 8 in the cytosol. S-adenosylmethione:2-demthylmenaquinole methyltransferase (menaquinone 8) (EC 2.1.1.163), encoded by ubiE [KPN_04329].
- 4-Hydroxybenzoate + All-trans-Octaprenyl diphosphate -> 3-Octaprenyl-4-hydroxybenzoate + Diphosphate in the cytosol. Hydroxybenzoate octaprenyltransferase (EC 2.5.1.39), encoded by ubiA [KPN_04428].
- 3-Octaprenyl-4-hydroxybenzoate + H+ -> 2-Octaprenylphenol + CO2 in the cytosol. Octaprenyl-hydroxybenzoate decarboxylase (EC 4.1.1.98), encoded by ubiX [KPN_02701] or ubiD [KPN_04337].
- 2-Octaprenylphenol + 0.5 O2 -> 2-Octaprenyl-6-hydroxyphenol in the cytosol. 2-Octaprenylphenol hydroxylase, encoded by ubiB [KPN_04331].
- 2-Octaprenyl-6-hydroxyphenol + S-Adenosyl-L-methionine -> 2-Octaprenyl-6-methoxyphenol + S-Adenosyl-L-homocysteine + H+ in the cytosol. 2-octaprenyl-6-hydroxyphenol methylase (EC 2.1.1.222), encoded by ubiG [KPN_02641].
- 2-Octaprenyl-6-methoxyphenol + 0.5 O2 -> 2-Octaprenyl-6-methoxy-1,4-benzoquinol in the cytosol. 2-octaprenyl-6-methoxyphenol hydroxylase, encoded by ubiH [KPN_03343].
- 2-Octaprenyl-6-methoxy-1,4-benzoquinol + S-Adenosyl-L-methionine -> 2-Octaprenyl-3-methyl-6-methoxy- 1,4-benzoquinol + S-Adenosyl-L-homocysteine + H+ in the cytosol. 2-Octaprenyl-6-methoxy-benzoquinol methylase (EC 2.1.1.201), encoded by ubiE [KPN_04329].
- 2-Octaprenyl-3-methyl-6-methoxy- 1,4-benzoquinol + 0.5 O2 -> 2-Octaprenyl-3-methyl-5-hydroxy-6-methoxy-1,4-benzoquinol in the cytosol. 2-Octaprenyl-3-methyl-6-methoxy-1,4-benzoquinol hydroxylase, encoded by ubiF [KPN_00687].
- 2-Octaprenyl-3-methyl-5-hydroxy-6-methoxy-1,4-benzoquinol + S-Adenosyl-L-methionine -> S-Adenosyl-L-homocysteine + H+ + Ubiquinol-8 in the cytosol. 3-Dimethylubiquinonol 3-methyltransferase (EC 2.1.1.64), encoded by ubiG [KPN_02641].
- Farnesyl diphosphate + 8 Isopentenyl diphosphate -> 8 Diphosphate + Undecaprenyl diphosphate in the cytosol. Undecaprenyl diphosphate synthase (EC 2.5.1, 2.5.1.31, 2.5.1.), encoded by uppS [KPN_00187].
- Isopentenyl diphosphate <-> Dimethylallyl diphosphate in the cytosol. Isopentenyl-diphosphate D-isomerase (EC 5.3.3.2), encoded by idi [KPN_03317].
- 1-hydroxy-2-methyl-2-(E)-butenyl 4-diphosphate + H+ + NADH -> H2O + Isopentenyl diphosphate + NAD+ in the cytosol. 1-hydroxy-2-methyl-2-(E)-butenyl 4-diphosphate reductase (ipdp) (EC 1.17.1.2), encoded by ispH [KPN_00024].
- 1-deoxy-D-xylulose 5-phosphate + NAD+ + O-Phospho-4-hydroxy-L-threonine -> CO2 + 2 H2O + H+ + NADH + Pyridoxine 5'-phosphate + Phosphate in the cytosol. Pyridoxine 5'-phosphate synthase, encoded by pdxJ [KPN_02889] and pdxA [KPN_00049].
- O2 + Pyridoxine 5'-phosphate -> Hydrogen peroxide + Pyridoxal 5'-phosphate in the cytosol. Pyridoxine 5'-phosphate oxidase (EC 1.4.3.5), encoded by pdxH [KPN_01976].
- D-Alanine + Pyridoxal 5'-phosphate -> Pyridoxamine 5'-phosphate + Pyruvate in the cytosol. D-alanine transaminase, encoded by ltaE [KPN_00903] and glyA [KPN_02876].
- H2O + Pyridoxamine 5'-phosphate -> Phosphate + Pyridoxamine in the cytosol. Hypothetical enyme (EC 3.1.3.74), no gene assigned.
- ATP C10H12N5O13P3 + Pyridoxamine -> ADP C10H12N5O10P2 + H+ + Pyridoxamine 5'-phosphate in the cytosol. Pyridoxamine kinase (EC 2.7.1.35), encoded by pdxK [KPN_02766].
- H2O + O2 + Pyridoxamine 5'-phosphate -> Hydrogen peroxide + Ammonium + Pyridoxal 5'-phosphate in the cytosol. Pyridoxamine 5'-phosphate oxidase (EC 1.4.3.5), encoded by pdxH [KPN_01976].
- L-Alanine + Pyridoxal 5'-phosphate -> Pyridoxamine 5'-phosphate + Pyruvate in the cytosol. Alanine transaminase, encoded by ltaE [KPN_00903] and glyA [KPN_02876].
- H2O + Pyridoxal 5'-phosphate -> Phosphate + Pyridoxal in the cytosol. Pyridoxal 5-phosphate phosphatase (EC 3.1.3.74), no gene assigned.
- ATP C10H12N5O13P3 + Pyridoxal -> ADP C10H12N5O10P2 + H+ + Pyridoxal 5'-phosphate in the cytosol. Pyridoxal kinase (EC 2.7.1.35), encoded by pdxK [KPN_02766] or pdxY [KPN_01974].
- H2O + Pyridoxine 5'-phosphate -> Phosphate + Pyridoxine in the cytosol. Pyridoxine 5-phosphate phosphatase (EC 3.1.3.74), no gene assigned.
- ATP C10H12N5O13P3 + Pyridoxine -> ADP C10H12N5O10P2 + H+ + Pyridoxine 5'-phosphate in the cytosol. Pyridoxine kinase (EC 2.7.1.35), encoded by pdxK [KPN_02766].
- ATP C10H12N5O13P3 + L-Cysteine + 1-deoxy-D-xylulose 5-phosphate + L-Tyrosine -> 4-Hydroxy-benzyl alcohol + 4-Methyl-5-(2-phosphoethyl)-thiazole + L-Alanine + AMP C10H12N5O7P + CO2 + H2O + H+ + Diphosphate in the cytosol. Thiazole phosphate synthesis, encoded by thiL [KPN_00369] or (thiI [KPN_00375] and iscS [KPN_02862] and thiS [KPN_04373] and thiH [KPN_04371] and thiF [KPN_04374] and thiG [KPN_04372]).
- 2-Methyl-4-amino-5-hydroxymethylpyrimidine diphosphate + 4-Methyl-5-(2-phosphoethyl)-thiazole + H+ -> Diphosphate + Thiamin monophosphate in the cytosol. Thiamine-phosphate diphosphorylase (EC 2.5.1.3), encoded by thiE [KPN_04375].
- ATP C10H12N5O13P3 + Thiamin monophosphate -> ADP C10H12N5O10P2 + Thiamine diphosphate in the cytosol. Thiamine-phosphate kinase (EC 2.7.4.16), encoded by thiL [KPN_00369] or thiI [KPN_00375].
- 2-Oxoglutarate + H+ + Thiamine diphosphate -> CO2 + Succinate semialdehyde-thiamin diphosphate anion in the cytosol. 2-oxoglutarate decarboxylase (EC 4.1.1.71), encoded by menD [KPN_02662].
- Isochorismate + Succinate semialdehyde-thiamin diphosphate anion -> 2-Succinyl-6-hydroxy-2,4-cyclohexadiene-1-carboxylate + Pyruvate + Thiamine diphosphate in the cytosol. 2-succinyl-6-hydroxy-2,4-cyclohexadiene 1-carboxylate synthase, encoded by menD [KPN_02662].
- 2-Succinyl-6-hydroxy-2,4-cyclohexadiene-1-carboxylate -> H2O + O-Succinylbenzoate in the cytosol. O-succinylbenzoate-CoA synthase (EC 4.2.1.113), encoded by menC [KPN_02659].
- ATP C10H12N5O13P3 + CoA + O-Succinylbenzoate -> AMP C10H12N5O7P + Diphosphate + O-Succinylbenzoyl-CoA in the cytosol. O-succinylbenzoate-CoA ligase (EC 6.2.1.26), encoded by menE [KPN_02658].
- O-Succinylbenzoyl-CoA -> CoA + 1,4-Dihydroxy-2-naphthoate in the cytosol. Naphthoate synthase (EC 4.1.3.36), encoded by menB [KPN_02660].
- H2O + Thiamine diphosphate -> H+ + Phosphate + Thiamin monophosphate in the cytosol. Thiamin pyrophosphatase (EC 3.6.1, 3.6.1.-, 3.6.1.15), encoded by ymfB [KPN_01142].
- L-Alanine + H+ + Pimeloyl-CoA <-> 8-Amino-7-oxononanoate + CO2 + CoA in the cytosol. 8-amino-7-oxononanoate synthase (EC 2.3.1.47), encoded by bioF [KPN_00801].
- 8-Amino-7-oxononanoate + S-Adenosyl-L-methionine <-> S-Adenosyl-4-methylthio-2-oxobutanoate + 7,8-Diaminononanoate in the cytosol. Adenosylmethionine-8-amino-7-oxononanoate transaminase (EC 2.6.1.62), encoded by bioA [KPN_00799].
- ATP C10H12N5O13P3 + CO2 + 7,8-Diaminononanoate -> ADP C10H12N5O10P2 + Dethiobiotin + 3 H+ + Phosphate in the cytosol. Dethiobiotin synthase (EC 6.3.3.3), encoded by bioD [KPN_00803].
- S-Adenosyl-L-methionine + Dethiobiotin + Sulfur -> Biotin + 5'-Deoxyadenosine + H+ + L-Methionine in the cytosol. Biotin synthase (EC 2.8.1.6), encoded by bioB [KPN_00800].
- 5'-Deoxyadenosine + H2O -> 5'-deoxyribose + Adenine in the cytosol. 5'-deoxyadenosine nuclosidase, encoded by pfs [KPN_00174].
- ATP C10H12N5O13P3 + Dihydropteroate + L-Glutamate -> ADP C10H12N5O10P2 + 7,8-Dihydrofolate + H+ + Phosphate in the cytosol. Dihydrofolate synthase (EC 6.3.2.12, 6.3.2.17), encoded by folC [KPN_02705].
- 7,8-Dihydrofolate + H+ + NADPH <-> NADP+ + 5,6,7,8-Tetrahydrofolate in the cytosol. Dihydrofolate reductase (EC 1.5.1.3), encoded by ydgB [KPN_01523].
- ATP C10H12N5O13P3 + L-Cysteine + L-Glutamate -> ADP C10H12N5O10P2 + Gamma-L-Glutamyl-L-cysteine + H+ + Phosphate in the cytosol. Gamma-glutamylcysteine synthetase (EC 6.3.2.2), encoded by gshA [KPN_03019].
- ATP C10H12N5O13P3 + Gamma-L-Glutamyl-L-cysteine + Glycine -> ADP C10H12N5O10P2 + Reduced glutathione + H+ + Phosphate in the cytosol. Glutathione synthetase (EC 6.3.2.3), encoded by gshB [KPN_03380].
- Oxidized glutathione + H+ + NADPH <-> 2 Reduced glutathione + NADP+ in the cytosol. Glutathione oxidoreductase (EC 1.8.1.7), encoded by gor [KPN_03866].
- ATP C10H12N5O13P3 + L-Glutamate + TRNA (Glu) -> AMP C10H12N5O7P + L-Glutamyl-tRNA(Glu) + Diphosphate in the cytosol. Glutamyl-tRNA synthetase (EC 6.1.1, 6.1.1.17, 6.1.1.24), encoded by gltX [KPN_02750].
- L-Glutamyl-tRNA(Glu) + H+ + NADPH -> L-Glutamate 1-semialdehyde + NADP+ + TRNA (Glu) in the cytosol. Glutamyl-tRNA reductase (EC 1.2.1.70), encoded by hemA [KPN_02235].
- L-Glutamate 1-semialdehyde <-> 5-Amino-4-oxopentanoate in the cytosol. Glutamate-1-semialdehyde aminotransferase (EC 5.4.3.8), encoded by hemL [KPN_00169].
- 2 5-Amino-4-oxopentanoate -> 2 H2O + H+ + Porphobilinogen in the cytosol. Porphobilinogen synthase (EC 4.2.1.24), encoded by hemB [KPN_00316].
- H2O + 4 Porphobilinogen -> Hydroxymethylbilane + 4 Ammonium in the cytosol. Hydroxymethylbilane synthase (EC 2.5.1.61, 4.3.1.8), encoded by hemC [KPN_04304].
- Hydroxymethylbilane -> H2O + Uroporphyrinogen III in the cytosol. Uroporphyrinogen-III synthase (EC 4.2.1.75), encoded by hemD [KPN_04303].
- 2 S-Adenosyl-L-methionine + Uroporphyrinogen III -> 2 S-Adenosyl-L-homocysteine + Dihydrosirohydrochlorin + H+ in the cytosol. Uroporphyrinogen methyltransferase (EC 2.1.1.107), encoded by hemX [KPN_04302] or cysG [KPN_03754].
- Dihydrosirohydrochlorin + NAD+ -> H+ + NADH + Sirohydrochlorin in the cytosol. Sirohydrochlorin dehydrogenase (NAD) (EC 1.3.1.76), encoded by cysG [KPN_03754].
- Fe2+ + Sirohydrochlorin -> 3 H+ + Siroheme C42H36FeN4O16 in the cytosol. Sirohydrochlorin ferrochelatase (EC 4.99.1.4), encoded by cysG [KPN_03754].
- 4 H+ + Uroporphyrinogen III -> 4 CO2 + Coproporphyrinogen III in the cytosol. Uroporphyrinogen decarboxylase (uroporphyrinogen III) (EC 4.1.1.37), encoded by hemE [KPN_04379].
- Coproporphyrinogen III + 2 H+ + O2 -> 2 CO2 + 2 H2O + Protoporphyrinogen IX in the cytosol. Coproporphyrinogen oxidase (O2 required) (EC 1.3.3.3), encoded by hemF [KPN_02779].
- 1.5 O2 + Protoporphyrinogen IX -> 3 H2O + Protoporphyrin in the cytosol. Protoporphyrinogen oxidase (aerobic) (EC 1.3.3.4), encoded by hemG [KPN_04344].
- 3 Fumarate + Protoporphyrinogen IX -> Protoporphyrin + 3 Succinate in the cytosol. Protoporphyrinogen oxidase (anaerobic) (EC 1.3.3.4), encoded by hemG [KPN_04344].
- 2 S-Adenosyl-L-methionine + Coproporphyrinogen III -> 2 CO2 + 2 5'-Deoxyadenosine + 2 L-Methionine + Protoporphyrinogen IX in the cytosol. Oxygen Independent coproporphyrinogen-III oxidase (EC 1.3.98.3, 1.3.99.22), encoded by hemN [KPN_04175] or yggW [KPN_03389].
- L-Glutamate + 2-Oxo-3-hydroxy-4-phosphobutanoate <-> 2-Oxoglutarate + O-Phospho-4-hydroxy-L-threonine in the cytosol. O-Phospho-4-hydroxy-L-threonine:2-oxoglutarate aminotransferase (EC 2.6.1.52), encoded by serC [KPN_00935].
- H2O + O-Phospho-4-hydroxy-L-threonine -> 4-Hydroxy-L-threonine + Phosphate in the cytosol. 4-Hydroxy-L-threonine synthase (EC 4.2.3, 4.2.3.1), encoded by thrC [KPN_00004].
- 5-amino-1-(5-phospho-D-ribosyl)imidazole + H2O + NAD+ -> 4-Amino-2-methyl-5-phosphomethylpyrimidine + 2 Formate + 3 H+ + NADH in the cytosol. 4-amino-2-methyl-5-phosphomethylpyrimidine synthetase, encoded by thiC [KPN_04376].
- 4-Amino-2-methyl-5-phosphomethylpyrimidine + ATP C10H12N5O13P3 -> 2-Methyl-4-amino-5-hydroxymethylpyrimidine diphosphate + ADP C10H12N5O10P2 in the cytosol. Phosphomethylpyrimidine kinase (EC 2.7.4.7), encoded by thiD [KPN_02550].
- 2-Methyl-4-amino-5-hydroxymethylpyrimidine diphosphate + H2O -> 4-Amino-2-methyl-5-phosphomethylpyrimidine + H+ + Phosphate in the cytosol. 2-Methyl-4-amino-5-hydroxymethylpyrimidine diphosphatase, encoded by cof [KPN_00408] or ymfB [KPN_01142].
- L-Aspartate + H+ -> Beta-Alanine + CO2 in the cytosol. Aspartate 1-decarboxylase (EC 4.1.1.11, 4.1.1.15), encoded by panD [KPN_00139].
- Beta-Alanine + ATP C10H12N5O13P3 + (R)-Pantoate -> AMP C10H12N5O7P + H+ + (R)-Pantothenate + Diphosphate in the cytosol. Pantothenate synthase (EC 6.3.2.1), encoded by panC [KPN_00140].
- ATP C10H12N5O13P3 + (R)-Pantothenate -> D-4'-Phosphopantothenate + ADP C10H12N5O10P2 + H+ in the cytosol. Pantothenate kinase (EC 2.7.1.33), encoded by coaA [KPN_04352].
- D-4'-Phosphopantothenate + CTP C9H12N3O14P3 + L-Cysteine -> N-((R)-4-Phosphopantothenoyl)-L-cysteine + CMP C9H12N3O8P + H+ + Diphosphate in the cytosol. Phosphopantothenate-cysteine ligase (EC 6.3.2.5), encoded by dfp [KPN_03979].
- N-((R)-4-Phosphopantothenoyl)-L-cysteine + H+ -> CO2 + Pantetheine 4'-phosphate in the cytosol. Phosphopantothenoylcysteine decarboxylase (EC 4.1.1.36), encoded by dfp [KPN_03979].
- ATP C10H12N5O13P3 + H+ + Pantetheine 4'-phosphate -> Dephospho-CoA + Diphosphate in the cytosol. Pantetheine-phosphate adenylyltransferase (EC 2.7.7.3), encoded by coaD [KPN_03974].
- ATP C10H12N5O13P3 + Dephospho-CoA -> ADP C10H12N5O10P2 + CoA + H+ in the cytosol. Dephospho-CoA kinase (EC 2.7.1.24), encoded by coaE [KPN_00106].
- ATP C10H12N5O13P3 + Dephospho-CoA -> 2'-(5''-triphosphoribosyl)-3'-dephospho-CoA + Adenine in the cytosol. Triphosphoribosyl-dephospho-CoA synthase (EC 2.4.2.52), encoded by citG2 [KPN_00038].
- L-Aspartate + Ubiquinone-8 -> H+ + Iminoaspartate + Ubiquinol-8 in the cytosol. L-aspartate oxidase, encoded by nadB [KPN_02899].
- Dihydroxyacetone phosphate + Iminoaspartate -> 2 H2O + Phosphate + Quinolinate in the cytosol. Quinolinate synthase (EC 2.5.1.72), encoded by nadA [KPN_00754].
- 2 H+ + 5-Phospho-alpha-D-ribose 1-diphosphate + Quinolinate -> CO2 + Nicotinate D-ribonucleotide + Diphosphate in the cytosol. Nicotinate-nucleotide diphosphorylase (carboxylating) (EC 2.4.2.19), encoded by nadC [KPN_00111].
- 5,6-Dimethylbenzimidazole + Nicotinate D-ribonucleotide -> N1-(5-Phospho-alpha-D-ribosyl)-5,6-dimethylbenzimidazole + H+ + Nicotinate in the cytosol. Nicotinate-nucleotide dimethylbenzimidazole phosphoribosyltransferase (EC 2.4.2.21), encoded by cobT [KPN_02463] or cobT [KPN_03182].
- N1-(5-Phospho-alpha-D-ribosyl)-5,6-dimethylbenzimidazole + H2O -> Phosphate + N1-(alpha-D-ribosyl)-5,6-dimethylbenzimidazole in the cytosol. Alpha-ribazole 5-phosphate phosphatase (EC 3.1.3.73), encoded by phpB [KPN_00670].
- Adenosine-GDP-cobinamide + N1-(alpha-D-ribosyl)-5,6-dimethylbenzimidazole -> Adenosylcobalamin + GMP C10H12N5O8P + H+ in the cytosol. Adenosylcobalamin 5'-phosphate synthase (EC 2.7.8.26), encoded by cobS [KPN_02464].
- ATP C10H12N5O13P3 + Cob(I)alamin + H+ <-> Adenosylcobalamin + Inorganic triphosphate in the cytosol. Cob(I)alamin adenosyltransferase (EC 2.5.1.17), encoded by btuR [KPN_01266].
- ATP C10H12N5O13P3 + Cobinamide + H+ <-> Adenosyl cobinamide + Inorganic triphosphate in the cytosol. Cobinamide adenyltransferase (EC 2.5.1.17), encoded by btuR [KPN_01266].
- Adenosyl cobinamide + ATP C10H12N5O13P3 -> Adenosyl cobinamide phosphate + ADP C10H12N5O10P2 + H+ in the cytosol. Adenosyl cobinamide kinase (EC 2.7.1.156), encoded by cobU [KPN_03183].
- Adenosyl cobinamide phosphate + GTP C10H12N5O14P3 + H+ -> Adenosine-GDP-cobinamide + Diphosphate in the cytosol. Adenosyl cobinamide phosphate guanyltransferase (EC 2.7.7.62), encoded by cobU [KPN_03183].
- ATP C10H12N5O13P3 + H2O + Nicotinate + 5-Phospho-alpha-D-ribose 1-diphosphate -> ADP C10H12N5O10P2 + Nicotinate D-ribonucleotide + Phosphate + Diphosphate in the cytosol. Nicotinic acid mononucleotide pyrophosphorylase (EC 6.3.4.21), encoded by pncB [KPN_00967].
- L-Aspartate + Menaquinone 8 -> H+ + Iminoaspartate + Menaquinol 8 in the cytosol. L-aspartate oxidase, encoded by nadB [KPN_02899].
- L-Aspartate + Fumarate -> H+ + Iminoaspartate + Succinate in the cytosol. L-aspartate oxidase (EC 1.5.99), encoded by nadB [KPN_02899].
- L-Aspartate + O2 -> Hydrogen peroxide + H+ + Iminoaspartate in the cytosol. L-aspartate oxidase (EC 1.4.3.16), encoded by nadB [KPN_02899].
- D-biotin d-sulfoxide + H+ + NADH -> Biotin + H2O + NAD+ in the cytosol. Biotin sulfoxide reductase, encoded by bisC [KPN_03909].
- D-biotin d-sulfoxide + H+ + NADPH -> Biotin + H2O + NADP+ in the cytosol. Biotin sulfoxide reductase (EC 1.-.-.-), encoded by bisC [KPN_03909].
- Chorismate -> 4-Hydroxybenzoate + Pyruvate in the cytosol. Chorismate pyruvate lyase (EC 4.1.3.40), encoded by ubiC [KPN_04427].
- D-Ribulose 5-phosphate -> 3,4-dihydroxy-2-butanone 4-phosphate + Formate + H+ in the cytosol. 3,4-Dihydroxy-2-butanone-4-phosphate synthase (EC 4.1.99.12), encoded by ribB [KPN_03454].
- 4-(1-D-Ribitylamino)-5-aminouracil + 3,4-dihydroxy-2-butanone 4-phosphate -> 6,7-Dimethyl-8-(1-D-ribityl)lumazine + 2 H2O + Phosphate in the cytosol. Riboflavin synthase (EC 2.5.1.78, 2.5.1.9), encoded by ribC [KPN_02000].
- 2 6,7-Dimethyl-8-(1-D-ribityl)lumazine -> 4-(1-D-Ribitylamino)-5-aminouracil + Riboflavin C17H20N4O6 in the cytosol. Riboflavin synthase (EC 2.5.1.9), encoded by ribH [KPN_00367].
- H+ + NADPH + Riboflavin C17H20N4O6 -> NADP+ + Reduced riboflavin in the cytosol. Flavin reductase (EC 1.5.1.30, 1.5.1.41), encoded by fre [KPN_04338] or (cysJ [KPN_03119] and cysI [KPN_03118]).
- H+ + NADH + Riboflavin C17H20N4O6 -> NAD+ + Reduced riboflavin in the cytosol. Flavin reductase (NAD) (EC 1.5.1.36, 1.5.1.41), encoded by fre [KPN_04338].
- ATP C10H12N5O13P3 + Riboflavin C17H20N4O6 -> ADP C10H12N5O10P2 + FMN C17H19N4O9P + H+ in the cytosol. Riboflavin kinase (EC 2.7.1.26), encoded by ribF [KPN_00020].
- ATP C10H12N5O13P3 + FMN C17H19N4O9P + H+ -> FAD + Diphosphate in the cytosol. FMN adenylyltransferase (EC 2.7.7.2), encoded by ribF [KPN_00020].
- FMN C17H19N4O9P + H+ + NADH -> Reduced FMN + NAD+ in the cytosol. FMN reductase (EC 1.5.1.-, 1.5.1.36, 1.5.1.39), encoded by fre [KPN_04338] or ssuE [KPN_00973].
- FMN C17H19N4O9P + H+ + NADPH -> Reduced FMN + NADP+ in the cytosol. FMN reductase (EC 1.5.1.-, 1.5.1.38, 1.5.1.39), encoded by (cysJ [KPN_03119] and cysI [KPN_03118]) or ssuE [KPN_00973] or fre [KPN_04338].
- 2,3-dihydroxybenzoylserine + H2O -> 2,3-Dihydroxybenzoate + L-Serine in the cytosol. 2,3-dihydroxybenzoylserine hydrolase, no gene assigned.
- 2,3-Dihydro-2,3-dihydroxybenzoate + NAD+ <-> 2,3-Dihydroxybenzoate + H+ + NADH in the cytosol. 2,3-dihydro-2,3-dihydroxybenzoate dehydrogenase (EC 1.3.1.28), encoded by entA [KPN_00614].
- ATP C10H12N5O13P3 + H+ + L-Serine <-> Diphosphate + L-seryl-AMP in the cytosol. (L-seryl)adenylate synthase, encoded by entF [KPN_00605].
- 3 (2,3-Dihydroxybenzoyl)adenylate + 3 L-seryl-AMP -> 6 AMP C10H12N5O7P + Enterochelin + 9 H+ in the cytosol. Enterochelin synthase, encoded by entD [KPN_00601].
- Dihydroneopterin -> 6-hydroxymethyl dihydropterin + Glycolaldehyde in the cytosol. Dihydroneopterin aldolase reversible (EC 4.1.2.25), encoded by ygiG [KPN_03462].
- 6-hydroxymethyl dihydropterin + ATP C10H12N5O13P3 -> 6-hydroxymethyl-dihydropterin pyrophosphate + AMP C10H12N5O7P + H+ in the cytosol. 6-hydroxymethyl-dihydropterin pyrophosphokinase (EC 2.7.6.3), encoded by folK [KPN_00142].
- ATP C10H12N5O13P3 + 1-deoxy-D-xylulose -> ADP C10H12N5O10P2 + 1-deoxy-D-xylulose 5-phosphate + H+ in the cytosol. 1-Deoxy-D-xylulose kinase (EC 2.7.1), encoded by xylB [KPN_03928].
- D-Erythrose 4-phosphate + H2O + NAD+ <-> 4-Phospho-D-erythronate + 2 H+ + NADH in the cytosol. Erythrose 4-phosphate dehydrogenase (EC 1.2.1.72), encoded by epd [KPN_03356].
- 4-Phospho-D-erythronate + NAD+ <-> H+ + NADH + 2-Oxo-3-hydroxy-4-phosphobutanoate in the cytosol. Erythronate 4-phosphate (4per) dehydrogenase (EC 1.1.1.290), encoded by pdxB [KPN_02710].
- FAD + H+ + NADH -> FADH2 + NAD+ in the cytosol. FAD reductase (EC 1.5.1.36, 1.5.1.37, 1.5.1.45), encoded by fre [KPN_04338].
- FAD + H+ + NADPH -> FADH2 + NADP+ in the cytosol. FAD reductase (EC 1.5.1.30, 1.5.1.45), encoded by cysJ [KPN_03119] and cysI [KPN_03118].
- Hydroxymethylglutathione + NAD+ <-> S-Formylglutathione + H+ + NADH in the cytosol. Formaldehyde dehydrogenase (EC 1.1.1, 1.1.1.284), encoded by KPN_01952.
- S-Formylglutathione + H2O -> Formate + Reduced glutathione + H+ in the cytosol. S-Formylglutathione hydralase (EC 3.1.2.12), encoded by yeiG [KPN_02592].
- FADH2 + 2 Iron (Fe3+) -> FAD + 2 Fe2+ + 2 H+ in the cytosol. Fe(III) reduction, encoded by fre [KPN_04338].
- ATP C10H12N5O13P3 + GDP C10H12N5O11P2 -> AMP C10H12N5O7P + H+ + Guanosine 3',5'-bis(diphosphate) in the cytosol. GDP diphosphokinase (EC 2.7.6.5), encoded by spoT [KPN_03998] or relA [KPN_03126].
- H2O + Guanosine 3',5'-bis(diphosphate) -> GDP C10H12N5O11P2 + Diphosphate in the cytosol. Guanosine-3',5'-bis(diphosphate) 3'-diphosphatase (EC 3.1.7.2), encoded by spoT [KPN_03998].
- Reduced glutathione + H2O -> Cys Gly C5H10N2O3S + L-Glutamate in the periplasm. Glutathione hydralase (periplasmic) (EC 3.4.19, 3.4.19.13), encoded by ggt [KPN_03807].
- GTP C10H12N5O14P3 + H2O -> 2-Amino-4-hydroxy-6-(erythro-1,2,3-trihydroxypropyl)dihydropteridine triphosphate + Formate + H+ in the cytosol. GTP cyclohydrolase I (EC 3.5.4.16), encoded by folE [KPN_02591].
- 2-Amino-4-hydroxy-6-(erythro-1,2,3-trihydroxypropyl)dihydropteridine triphosphate <-> Dihydromonapterin-triphosphate in the cytosol. Dihydroneopterin triphosphate 2'-epimerase (EC 5.1.99.), encoded by folX [KPN_02693].
- 2-Amino-4-hydroxy-6-(erythro-1,2,3-trihydroxypropyl)dihydropteridine triphosphate + H2O -> Dihydroneopterin monophosphate + H+ + Diphosphate in the cytosol. Dihydroneopterin triphosphate pyrophosphatase (EC 3.6.1.67), encoded by ntpA [KPN_02379] or mutT [KPN_00103].
- GTP C10H12N5O14P3 + 3 H2O -> 2,5-Diamino-6-(ribosylamino)-4-(3H)-pyrimidinone 5'-phosphate + Formate + 2 H+ + Diphosphate in the cytosol. GTP cyclohydrolase II (25drapp) (EC 3.5.4.25), encoded by ribA [KPN_01273].
- 2,5-Diamino-6-(ribosylamino)-4-(3H)-pyrimidinone 5'-phosphate + H2O + H+ -> 5-Amino-6-(5'-phosphoribosylamino)uracil + Ammonium in the cytosol. Diaminohydroxyphosphoribosylaminopryrimidine deaminase (25drapp) (EC 3.5.4.26), encoded by ribD [KPN_00366].
- 5-Amino-6-(5'-phosphoribosylamino)uracil + H+ + NADPH -> 5-Amino-6-(5'-phosphoribitylamino)uracil + NADP+ in the cytosol. 5-amino-6-(5-phosphoribosylamino)uracil reductase (EC 1.1.1.193), encoded by ribD [KPN_00366].
- ATP C10H12N5O13P3 + GTP C10H12N5O14P3 -> AMP C10H12N5O7P + Guanosine 3'-diphosphate 5'-triphosphate + H+ in the cytosol. GTP diphosphokinase (EC 2.7.6.5), encoded by relA [KPN_03126].
- Guanosine 3'-diphosphate 5'-triphosphate + H2O -> H+ + Phosphate + Guanosine 3',5'-bis(diphosphate) in the cytosol. Guanosine-5'-triphosphate,3'-diphosphate diphosphatase (EC 3.6.1.11, 3.6.1.40), encoded by gppA [KPN_04280].
- 4-Methyl-5-(2-hydroxyethyl)-thiazole + ATP C10H12N5O13P3 -> 4-Methyl-5-(2-phosphoethyl)-thiazole + ADP C10H12N5O10P2 + H+ in the cytosol. Hydroxyethylthiazole kinase (EC 2.7.1.50), encoded by thiM [KPN_02551].
- 4-Amino-5-hydroxymethyl-2-methylpyrimidine + ATP C10H12N5O13P3 -> 4-Amino-2-methyl-5-phosphomethylpyrimidine + ADP C10H12N5O10P2 + H+ in the cytosol. Hydroxymethylpyrimidine kinase (ATP) (EC 2.7.1.49), encoded by cysZ [KPN_02760] or thiD [KPN_02550].
- Chorismate <-> Isochorismate in the cytosol. Isochorismate synthase (EC 5.4.4.2), encoded by menF [KPN_02663].
- H2O + Isochorismate -> 2,3-Dihydro-2,3-dihydroxybenzoate + Pyruvate in the cytosol. Isochorismatase (EC 3.3.2.1), encoded by entB [KPN_00613].
- Chorismate -> Isochorismate in the cytosol. Isochorismate synthase (EC 5.4.4.2), encoded by entC [KPN_00611].
- 3-Methyl-2-oxobutanoate + H2O + 5,10-Methylenetetrahydrofolate -> 2-Dehydropantoate + 5,6,7,8-Tetrahydrofolate in the cytosol. 3-methyl-2-oxobutanoate hydroxymethyltransferase (EC 2.1.2.11), encoded by panB [KPN_00141].
- 2-Dehydropantoate + H+ + NADPH -> NADP+ + (R)-Pantoate in the cytosol. 2-dehydropantoate 2-reductase (EC 1.1.1.169), encoded by apbA [KPN_00378] or ilvC [KPN_04273].
- H2O + NAD+ -> AMP C10H12N5O7P + 2 H+ + NMN C11H14N2O8P in the cytosol. NAD diphosphatase (EC 3.6.1.22, 3.6.1.9), encoded by nudC [KPN_04378] or ligA [KPN_02758].
- ATP C10H12N5O13P3 + H+ + NMN C11H14N2O8P -> NAD+ + Diphosphate in the cytosol. Nicotinamide-nucleotide adenylyltransferase (EC 2.7.7.1, 2.7.7.18), encoded by nadD [KPN_00671] or nadR [KPN_04845].
- H2O + NMN C11H14N2O8P -> H+ + Nicotinamide + Alpha-D-Ribose 5-phosphate in the cytosol. NMN nucleosidase (EC 3.2.2.14), no gene assigned.
- H2O + Nicotinamide -> Nicotinate + Ammonium in the cytosol. Nicotinamidase (EC 3.5.1.19), encoded by pncA [KPN_01202].
- ATP C10H12N5O13P3 + NAD+ -> ADP C10H12N5O10P2 + H+ + NADP+ in the cytosol. NAD kinase (EC 2.7.1.23), encoded by ppnK [KPN_02937].
- ATP C10H12N5O13P3 + Deamino-NAD+ + Ammonium -> AMP C10H12N5O7P + H+ + NAD+ + Diphosphate in the cytosol. NAD synthase (nh3) (EC 6.3.1.5, 6.3.5.1), encoded by nadE [KPN_01228].
- ATP C10H12N5O13P3 + Thiamin -> ADP C10H12N5O10P2 + H+ + Thiamin monophosphate in the cytosol. Thiamine kinase (EC 2.7.1.89), encoded by ycfN [KPN_01103].

Genes: cof, ymfB, thrC, pfs, cobU, acpS, pabC, pabB, pabA, cobS, ltaE, glyA, bioA, ubiE, thiC, bioF, ribD, panD, nadB, bisC, bioB, btuR, ispE, ubiC, hemF, hemN, yggW, ribB, bioD, entA, ydgB, folC, menA, ygiG, folX, ispA, ispH, ubiG, ntpA, mutT, coaE, apbA, ilvC, ispC, dxs, xylB, epd, entD, fre, cysJ, cysI, KPN_01952, ribF, ssuE, hemL, spoT, relA, gshA, hemA, gltX, gor, ggt, gshB, folE, ribA, gppA, ubiA, cyoE, thiM, hemC, cysZ, thiD, folK, menF, entC, entB, idi, ispG, ispF, ispD, panB, nudC, ligA, ppnK, nadE, pncB, nadD, nadR, pncA, cobT, nadC, menB, ispB, serC, ubiF, ubiH, ubiX, ubiD, ubiB, menD, panC, pdxH, pdxJ, pdxA, pdxB, coaA, hemB, dfp, hemG, coaD, pdxK, pdxY, nadA, ribC, ribH, phpB, entF, yeiG, cysG, menE, menC, thiL, thiI, iscS, thiS, thiH, thiF, thiG, ycfN, thiE, citG2, uppS, hemX, hemD, hemE